bin15.mdl (vicru93/Community-scale-metabolic-modelling-in-AD): Porphyrin and chlorophyll metabolism
Organism: an organism or community that the file does not name
13 reactions.
The model file names no subsystems; reactions are grouped by the subsystem or pathway that their identifiers have in BiGG, VMH, KEGG or MetaCyc, so a group may be only a fragment of its pathway.

1. 5-aminolevulinate hydro-lyase (adding 5-aminolevulinate and cyclizing; porphobilinogen-forming) (rxn00029_c0), EC 4.2.1.24
   2 5-Aminolevulinate => 2 H2O + H+ + Porphobilinogen  (cytosol)
   Rhea 24067; KEGG R00036; MetaNetX MNXR103095

2. porphobilinogen:(4-[2-carboxyethyl]-3-[carboxymethyl]pyrrol-2-yl)methyltransferase (hydrolysing) (rxn00060_c0), EC 2.5.1.61, 4.3.1.8
   4 Porphobilinogen + H2O => Hydroxymethylbilane + 4 NH3  (cytosol)
   Rhea 13188, 13186; KEGG R00084; MetaNetX MNXR100658

3. Hydroxymethylbilane hydro-lyase(cyclizing) (rxn02264_c0), EC 4.2.1.75
   Hydroxymethylbilane => UroporphyrinogenIII + H2O  (cytosol)
   Rhea 18968; KEGG R03165; MetaNetX MNXR105139

4. S-Adenosyl-L-methionine:uroporphyrin-III C-methyltransferase (rxn02287_c0), EC 2.1.1.107
   2 S-Adenosyl-L-methionine + UroporphyrinogenIII => 2 S-Adenosyl-homocysteine + H+ + Precorrin 2  (cytosol)
   Rhea 19090, 32460; KEGG R03194; MetaNetX MNXR105137

5. Uroporphyrinogen-III carboxy-lyase (rxn02288_c0), EC 4.1.1.37
   4 H+ + UroporphyrinogenIII => 4 CO2 + CoproporphyrinogenIII  (cytosol)
   Rhea 19868, 19866; KEGG R03197; MetaNetX MNXR105140

6. coproporphyrinogen-III:S-adenosyl-L-methionine oxidoreductase(decarboxylating) (rxn04704_c0), EC 1.3.98.3, 1.3.99.22
   CoproporphyrinogenIII + 2 S-Adenosyl-L-methionine => 2 CO2 + 2 L-Methionine + ProtoporphyrinogenIX + 2 5'-Deoxyadenosine  (cytosol)
   Rhea 15426, 15428; KEGG R06895; MetaNetX MNXR96881

7. ATP:cobinamide Cobeta-adenosyltransferase (rxn05029_c0), EC 2.5.1.17
   ATP + H+ + Cobinamide => Triphosphate + Adenosyl cobinamide  (cytosol)
   Rhea 14728; KEGG R07268; MetaNetX MNXR110951, MNXR134792

8. Adenosyl cobinamide kinase (rxn03536_c0), EC 2.7.1.156
   Adenosyl cobinamide + ATP => Adenosyl cobinamide phosphate + ADP + H+  (cytosol)
   Rhea 15770, 15772; KEGG R05221; MetaNetX MNXR95465

9. Adenosyl cobinamide phosphate guanyltransferase (rxn03537_c0), EC 2.7.7.62
   GTP + Adenosyl cobinamide phosphate => Adenosylcobinamide-GDP + PPi + H+  (cytosol)
   Rhea 22715; KEGG R05222; MetaNetX MNXR95216

10. Adenosylcobalamin 5'-phosphate synthase (rxn03538_c0), EC 2.7.8.26
   alpha-Ribazole + Adenosylcobinamide-GDP => H+ + GMP + Calomide  (cytosol)
   Rhea 16052; KEGG R05223; MetaNetX MNXR125857

11. Nicotinate-nucleotide:dimethylbenzimidazole phospho-D-ribosyltransferase (rxn02897_c0), EC 2.4.2.21
   Nicotinate ribonucleotide + Dimethylbenzimidazole => Niacin + H+ + alpha-Ribazole 5'-phosphate  (cytosol)
   Rhea 11197, 11199; KEGG R04148; MetaNetX MNXR139254, MNXR101979

12. alpha-ribazole 5-phosphate phosphatase (rxn03150_c0), EC 3.1.3.73
   alpha-Ribazole 5'-phosphate + H2O => alpha-Ribazole + Phosphate  (cytosol)
   Rhea 30370, 24459; KEGG R04594; MetaNetX MNXR104116

13. protoheme ferro-lyase (protoporphyrin-forming) (rxn00224_c0), EC 4.99.1.1
   Protoporphyrin + Fe2+ => Heme + 2 H+  (cytosol)
   Rhea 22587, 22586; KEGG R00310; MetaNetX MNXR99471, MNXR138966